beta-Alanine metabolism - Xanthomonas campestris pv. raphani
KEGG pathway xcp00410
Organism: Xanthomonas campestris pv. raphani (Prokaryotes > Bacteria > other Gammaproteobacteria > Xanthomonas)
The steps and any description are KEGG's general ones. This genome's genes are matched to them by orthology.
Class: Metabolism > Metabolism of other amino acids

[Reactions]
- Propenoyl-CoA <=> 3-Hydroxypropionyl-CoA. 3-Hydroxypropionyl-CoA <=> Propenoyl-CoA + H2O (R03045, EC 4.2.1.17). Catalysed by 3-hydroxyacyl-CoA dehydrogenase / enoyl-CoA hydratase / 3-hydroxybutyryl-CoA epimerase: XCR_1520.
- 3-Oxopropanoate => Acetyl-CoA. 3-Oxopropanoate + CoA + NAD+ <=> Acetyl-CoA + CO2 + NADH + H+ (R00705, EC 1.2.1.18, 1.2.1.27). Catalysed by malonate-semialdehyde dehydrogenase (acetylating) / methylmalonate-semialdehyde dehydrogenase: mmsA (XCR_1513).
- 3-Oxopropanoate => Acetyl-CoA. 3-Oxopropanoate + CoA + NADP+ <=> Acetyl-CoA + CO2 + NADPH + H+ (R00706, EC 1.2.1.18). Catalysed by malonate-semialdehyde dehydrogenase (acetylating) / methylmalonate-semialdehyde dehydrogenase: mmsA.
- 3-Oxopropanoate <=> beta-Alanine. L-Alanine + 3-Oxopropanoate <=> Pyruvate + beta-Alanine (R00907, EC 2.6.1.18). Catalysed by beta-alanine--pyruvate transaminase: XCR_2637.
- beta-Alanine => Pantothenate. ATP + (R)-Pantoate + beta-Alanine <=> AMP + Diphosphate + Pantothenate (R02473, EC 6.3.2.1). Catalysed by pantoate--beta-alanine ligase: panC (XCR_2010).
- L-Aspartate => beta-Alanine. L-Aspartate <=> beta-Alanine + CO2 (R00489, EC 4.1.1.11). Catalysed by aspartate 1-decarboxylase: panD (XCR_2012).
- 3-Aminopropanal => beta-Alanine. 3-Aminopropanal + NAD+ + H2O <=> beta-Alanine + NADH + H+ (R00904, EC 1.2.1.3). Catalysed by aldehyde dehydrogenase (NAD+): XCR_0989.
- 4-Aminobutyraldehyde => 4-Aminobutanoate. 4-Aminobutyraldehyde + NAD+ + H2O <=> 4-Aminobutanoate + NADH + H+ (R02549, EC 1.2.1.3). Catalysed by aldehyde dehydrogenase (NAD+): XCR_0989.
